One subsystem of al2.chip9-batch8.240401_constrained (YahyaFarooqi/AntiGEM), a genome-scale metabolic model of Bacillus subtilis subsp. subtilis str. 168: 5 reactions and 4 genes.
The model file names no subsystems; reactions are grouped by the subsystem or pathway that their identifiers have in BiGG, VMH, KEGG or MetaCyc, so a group may be only a fragment of its pathway.

reaction | equation | compartment | EC | gene rule | PMID
Ribulose 5-phosphate 3-epimerase | D-Xylulose 5-phosphate -> D-Ribulose 5-phosphate | cytosol | 5.1.3.1 | rpe [BSU15790] | -
Ribose-5-phosphate isomerase | D-Ribulose 5-phosphate -> Alpha-D-Ribose 5-phosphate | cytosol | 5.3.1.6 | rpiB [BSU36920] | -
Transaldolase | D-Erythrose 4-phosphate + D-Fructose 6-phosphate -> Glyceraldehyde 3-phosphate + Sedoheptulose 7-phosphate | cytosol | 2.2.1.2 | tal [BSU37110] | -
Transketolase | Glyceraldehyde 3-phosphate + Sedoheptulose 7-phosphate -> Alpha-D-Ribose 5-phosphate + D-Xylulose 5-phosphate | cytosol | 2.2.1.1 | tktA [BSU17890] | -
Transketolase | D-Fructose 6-phosphate + Glyceraldehyde 3-phosphate -> D-Erythrose 4-phosphate + D-Xylulose 5-phosphate | cytosol | 2.2.1.1 | tktA [BSU17890] | -

Genes: rpe, rpiB, tal, tktA

Subsystem: Pentose phosphate pathway